One subsystem of 33029.14 (emmamglass/ProbioticsAndWomensHealth), a genome-scale metabolic model of Anaerococcus hydrogenalis: 18 reactions and 14 genes.
The model file names no subsystems; reactions are grouped by the subsystem or pathway that their identifiers have in BiGG, VMH, KEGG or MetaCyc, so a group may be only a fragment of its pathway.
The model names genes by KEGG entries, such as tga:TGAM_1577. These are probably homologs, not this organism's own genes.

1. N-acetyl-L-citrulline amidohydrolase, EC 3.5.1.16
   N-Acetyl-L-citrulline + H2O ⇌ Acetate + Citrulline  (cytosol)
   Genes: tga:TGAM_1577

2. 2-N-acetyl-L-ornithine amidohydrolase, EC 3.5.1.14, 3.5.1.16
   N-Acetylornithine + H2O ⇌ Ornithine + Acetate  (cytosol)
   Genes: tga:TGAM_1577

3. Carbamoyl-phosphate:L-ornithine carbamoyltransferase, EC 2.1.3.3
   Ornithine + Carbamoylphosphate → Phosphate + H+ + Citrulline  (cytosol)
   Genes: apr:Apre_0031

4. Ornithine Decarboxylase, EC 4.1.1.17
   Ornithine + H+ → Putrescine + CO2  (cytosol)
   Genes: nsh:GXM_10276

5. Acetyl-Coa:Putrescine N-Acetyltransferase, EC 2.3.1.57
   Acetyl-CoA + Putrescine → N-Acetylputrescine + CoA + H+  (cytosol)
   Genes: apr:Apre_0536

6. N4-Acetylaminobutanal:NAD+ oxidoreductase, EC 1.2.1.3
   N4-Acetylaminobutanal + H2O + NAD ⇌ 4-Acetamidobutanoate + NADH + 2 H+  (cytosol)
   Genes: apr:Apre_0503

7. 4-Aminobutyraldehyde:NAD+ oxidoreductase, EC 1.2.1.3
   4-Aminobutanal + H2O + NADP ⇌ GABA + NADPH + 2 H+  (cytosol)
   Genes: apr:Apre_0503

8. 1-pyrroline dehydrogenase, EC 1.2.1.-, 1.2.1.19, 1.2.1.3
   H2O + NAD + 4-Aminobutanal ⇌ NADH + 2 H+ + GABA  (cytosol)
   Genes: apr:Apre_0503

9. Urea-1-carboxylate amidohydrolase, EC 3.5.1.54
   Allophanate + H2O + 3 H+ → 2 CO2 + 2 NH3  (cytosol)
   Genes: ndp:E2C04_14660

10. ARGININE-DEIMINASE-RXN, EC 3.5.3.6
   L-Arginine + H2O → NH3 + Citrulline  (cytosol)
   Genes: apr:Apre_0258

11. 4-Guanidinobutanamide amidohydrolase, EC 3.5.1.4
   4-Guanidinobutanamide + H2O → 4-Guanidinobutanoate + NH3  (cytosol)
   Genes: vei:Veis_0353 or lagg:B0E33_10030

12. ATP-L-glutamate 5-phosphotransferase, EC 2.7.2.11
   ATP + L-Glutamate ⇌ L-Glutamyl 5-phosphate + ADP  (cytosol)
   Genes: ped:ING2D1G_0367

13. Glutamate-5-Semialdehyde Dehydrogenase, Glyoxysome, EC 1.2.1.41
   NADPH + H+ + L-Glutamyl 5-phosphate → L-Glutamate5-semialdehyde + NADP + Phosphate  (cytosol)
   Genes: ped:ING2D1G_0368

14. ARGDC, EC 4.1.1.19
   L-Arginine + H+ ⇌ Agmatine + CO2  (cytosol)
   Genes: apr:Apre_1006

15. 1-pyrroline-5-carboxylate reductase, EC 1.5.1.2
   L-Proline + NADP ⇌ 1-Pyrroline-5-carboxylate + NADPH + 2 H+  (cytosol)
   Genes: ipo:Ilyop_2540 or fpla:A4U99_07255

16. 1-pyrroline-5-carboxylate reductase, EC 1.5.1.2
   NAD + L-Proline ⇌ NADH + 2 H+ + 1-Pyrroline-5-carboxylate  (cytosol)
   Genes: ipo:Ilyop_2540 or fpla:A4U99_07255

17. HPROa, EC 1.5.1.2
   trans-4-Hydroxy-L-proline + NAD ⇌ 3-Hydroxy-L-1-pyrroline-5-carboxylate + NADH + 2 H+  (cytosol)
   Genes: ipo:Ilyop_2540 or fpla:A4U99_07255

18. L-hydroxyproline dehydrogenase (NADP), EC 1.5.1.2
   NADP + trans-4-Hydroxy-L-proline ⇌ NADPH + 2 H+ + 3-Hydroxy-L-1-pyrroline-5-carboxylate  (cytosol)
   Genes: ipo:Ilyop_2540 or fpla:A4U99_07255

Subsystem: Arginine and proline metabolism